Vitamin B12 metabolism in Escherichia coli KTE122
Subsystem of AGORA2 Escherichia coli KTE122, a genome-scale metabolic model of Escherichia coli KTE122, version 2.01. It holds 22 reactions and 18 genes.

1. adenosylcobinamide amidohydrolase, EC 3.5.1.90
   adenosyl-cobyric acid + 1-Aminopropan-2-ol ⇌ Adenosyl cobinamide + H2O  (cytosol)
   Genes: WP_001307158.1

2. Adenosyl cobinamide kinase, EC 2.7.1.156
   Adenosyl cobinamide + ATP → Adenosyl cobinamide phosphate + ADP + H+  (cytosol)
   Genes: WIK_RS08380 or (WIK_RS09415 or WP_000951845.1)

3. Adenosyl cobinamide phosphate guanyltransferase, EC 2.7.1.156
   Adenosyl cobinamide phosphate + GTP + H+ → Adenosine-GDP-cobinamide + Diphosphate  (cytosol)
   Genes: 1169380.3.2444_35.peg

4. Adenosylcobalamin 5-phosphate synthase, EC 3.1.3.73
   Adenosine-GDP-cobinamide + N1-(alpha-D-ribosyl)-5,6-dimethylbenzimidazole → Adenosylcobalamin + GMP + H+  (cytosol)
   Genes: 1169380.3.2443_37.peg

5. cob(I)alamin adenosyltransferase, EC 2.5.1.17
   ATP + Cob(I)alamin + H+ ⇌ Adenosylcobalamin + triphosphate(5-)  (cytosol)

6. Cobinamide adenyltransferase, EC 2.5.1.17
   ATP + Cobinamide + H+ ⇌ Adenosyl cobinamide + triphosphate(5-)  (cytosol)
   Genes: WIK_RS16775 or WIK_RS13810

7. Adenosyl cobinamide kinase (GTP), EC 2.7.1.156
   Adenosyl cobinamide + GTP → Adenosyl cobinamide phosphate + GDP + H+  (cytosol)
   Genes: WIK_RS08380 or (WP_000951845.1 or WIK_RS09415)

8. adenosylcobinamide-phosphate synthase, EC 6.3.1.10
   adenosyl-cobyric acid + 1-Aminopropan-2-ol + ATP → Adenosyl cobinamide + ADP + H+ + phosphate  (cytosol)
   Genes: 1169380.3.1338.peg

9. adenosylcobinamide-phosphate synthase, EC 6.3.1.10
   adenosyl-cobyric acid + D-1-Aminopropan-2-ol O-phosphate + ATP → Adenosyl cobinamide phosphate + ADP + H+ + phosphate  (cytosol)
   Genes: 1169380.3.1338.peg

10. NADH cobIIalamin oxidoreductase, EC 1.16.1.4
   2 Cob(I)alamin + H+ + NAD+ ⇌ 2 Cob(II)alamin + NADH  (cytosol)
   Genes: WIK_RS08285

11. precorrin-4 C11-methyltransferase, EC 2.1.1.133
   S-Adenosyl-L-methionine + cobalt-precorrin 4 → S-Adenosyl-L-homocysteine + cobalt-precorrin 5 + H+  (cytosol)

12. S adenosyl L methionine precorrin 1 C methyltransferase
   S-Adenosyl-L-methionine + Precorrin 1 ⇌ S-Adenosyl-L-homocysteine + dihydrosirohydrochlorin  (cytosol)
   Genes: WIK_RS01420

13. S adenosyl L methionine uroporphyrinogen III C methyltransferase
   S-Adenosyl-L-methionine + Uroporphyrinogen III ⇌ S-Adenosyl-L-homocysteine + H+ + Precorrin 1  (cytosol)
   Genes: WIK_RS01420

14. sirohydrochlorin dehydrogenase (NAD), EC 1.3.1.76, 2.1.1.107
   dihydrosirohydrochlorin + NAD+ → H+ + NADH + sirohydrochlorin  (cytosol)
   Genes: 1169380.3.3857_1_2.peg or 1169380.3.3857_1_2.peg

15. sirohydrochlorin ferrochelatase, EC 2.1.1.107, 1.3.1.76, 4.99.1.4
   Fe2+ + sirohydrochlorin → 3 H+ + Siroheme  (cytosol)
   Genes: WIK_RS01420

16. precorrin-5 C1-methyltransferase, EC 2.1.1.-
   S-Adenosyl-L-methionine + cobalt-precorrin 5 + H2O → Acetaldehyde + S-Adenosyl-L-homocysteine + cobalt-precorrin 6 + H+  (cytosol)

17. Oxygen Independent coproporphyrinogen-III oxidase, EC 1.3.99.22
   2 S-Adenosyl-L-methionine + Coproporphyrinogen III → 2 CO2 + 2 5-Deoxyadenosine + 2 L-methionine + Protoporphyrinogen IX  (cytosol)
   Genes: WIK_RS22480

18. protoporphyrinogen oxidase (anaerobic), EC 1.3.3.4
   3 Fumarate + Protoporphyrinogen IX → Protoporphyrin + 3 Succinate  (cytosol)
   Genes: WIK_RS22545

19. cob(II)yrinic acid a,c-diamide reductase, EC 1.16.8.1
   2 Cob(II)yrinate a,c diamide + NADH → 2 Cob(I)yrinate a,c diamide + H+ + NAD+  (cytosol)

20. cob(I)yrinic acid a,c-diamide adenosyltransferase, EC 2.5.1.17
   ATP + Cob(I)yrinate a,c diamide + H+ → Adenosyl cobyrinate diamide + triphosphate(5-)  (cytosol)
   Genes: 1169380.3.1507_29.peg or 1169380.3.2460_30.peg or 1169380.3.895_31.peg

21. L threonine kinase, EC 2.7.1.177
   ATP + L-threonine → ADP + H+ + L-Threonine O-3-phosphate  (cytosol)

22. alpha-ribazole 5-phosphate phosphatase, EC 3.1.3.-
   N1-(5-Phospho-alpha-D-ribosyl)-5,6-dimethylbenzimidazole + H2O → phosphate + N1-(alpha-D-ribosyl)-5,6-dimethylbenzimidazole  (cytosol)
   Genes: WIK_RS17175